One subsystem of . (ModelSEED/MicrobiomeNotebooks), a genome-scale metabolic model of Phocaeicola plebeius DSM 17135: 9 reactions and 2 genes.
The model file names no subsystems; reactions are grouped by the subsystem or pathway that their identifiers have in BiGG, VMH, KEGG or MetaCyc, so a group may be only a fragment of its pathway.

reaction | equation | compartment | EC | gene rule | PMID
sn-Glycero-3-phosphocholine glycerophosphohydrolase | H2O + Glycerophosphocholine => H+ + Glycerol-3-phosphate + Choline | cytosol | 3.1.4.2, 3.1.4.46 | CDLIDF_15965 | -
sn-Glycerol-3-phosphate:NADP+ 2-oxidoreductase | NADP + Glycerol-3-phosphate <=> NADPH + H+ + Glycerone-phosphate | cytosol | 1.1.1.94 | CDLIDF_17595 | -
sn-Glycerol-3-phosphate:NAD+ 2-oxidoreductase | NAD + Glycerol-3-phosphate <=> NADH + H+ + Glycerone-phosphate | cytosol | 1.1.1.8, 1.1.1.94 | CDLIDF_17595 | -
Geranylgeranyl diphosphate:sn-glyceryl phosphate geranylgeranyltransferase | Glycerol-3-phosphate + Geranylgeranyl diphosphate => sn-3-O-(Geranylgeranyl)glycerol 1-phosphate + PPi | cytosol | 2.5.1.41 | - | -
Geranylgeranyl diphosphate:sn-3-O-(geranylgeranyl)glycerol 1-phosphate geranylgeranyltransferase | Geranylgeranyl diphosphate + sn-3-O-(Geranylgeranyl)glycerol 1-phosphate => 2,3-Bis-O-(geranylgeranyl)glycerol 1-phosphate + PPi + H+ | cytosol | 2.5.1.42 | - | -
CTP:2,3-bis-O-(geranylgeranyl)-sn-glycerol-1-phosphatecytidylyltransferase | CTP + 2,3-Bis-O-(geranylgeranyl)glycerol 1-phosphate => PPi + CDP-2,3-bis-O-(geranylgeranyl)-sn-glycerol | cytosol | 2.7.7.67 | - | -
CDP-2,3-bis-O-(geranylgeranyl)-sn-glycerol:L-serine 2,3-bis-O-(geranylgeranyl)-sn-glycerol phosphotransferase | CDP-2,3-bis-O-(geranylgeranyl)-sn-glycerol + L-Serine => CMP + H+ + (2S,8S,12E,16E,20E)-2-azaniumyl-13,17,21,25-tetramethyl-5-oxido-8-{[(2E,6E,10E)-3,7,11,15-tetramethylhexadeca-2,6,10,14-tetraen-1-yl]oxy}-4,6,10-trioxa-5-phosphahexacosa-12,16,20,24-tetraen-1-oate 5-oxide | cytosol | 2.7.8.38 | - | -
2,3-bis-(O-phytany)l-sn-glycerol 1-phosphate:NAD+ oxidoreductase | 8 NADH + 8 H+ + 2,3-Bis-O-(geranylgeranyl)glycerol 1-phosphate => 8 NAD + (2S)-2,3-bis{[(3R,7R,11R)-3,7,11,15-tetramethylhexadecyl]oxy}propyl phosphate | cytosol | 1.3.1.101 | - | -
sn-Glycero-3-phosphoethanolamine glycerophosphohydrolase | H2O + Glycerophosphoethanolamine => H+ + Glycerol-3-phosphate + Aminoethanol | cytosol | 3.1.4.2, 3.1.4.46 | CDLIDF_15965 | -

Genes: CDLIDF_17595, CDLIDF_15965

Subsystem: Glycerophospholipid metabolism